One subsystem of SRR22360842_bin.8 (ParkinsonLab/Chicken_microbiome), a genome-scale metabolic model of an organism or community that the file does not name: 5 reactions and 1 gene.

reaction | equation | compartment | EC | gene rule | PMID
alpha-D-Glucose 1-phosphate 1,6-phosphomutase | Glucose-1-phosphate <=> D-glucose-6-phosphate | cytosol | 5.4.2.2, 2.7.5.1 | k141_86029_1495_5 | -
D-Ribose 1,5-phosphomutase | Ribose 1-phosphate <=> ribose-5-phosphate | cytosol | 5.4.2.2, 2.7.5.1 | k141_86029_1495_5 | -
alpha-D-Hexose 1-phosphate 1,6-phosphomutase | alpha-D-Hexose 1-phosphate <=> alpha-D-Hexose 6-phosphate | cytosol | 5.4.2.2, 2.7.5.1 | k141_86029_1495_5 | -
alpha-D-glucose 1,6-phosphomutase | Glucose-1-phosphate <=> beta-D-Glucose 6-phosphate | cytosol | 5.4.2.2, 2.7.5.1 | k141_86029_1495_5 | -
D-Ribose 1,5-phosphomutase | Ribose 1-phosphate <=> alpha-D-Ribose 5-phosphate | cytosol | 5.4.2.2, 2.7.5.1 | k141_86029_1495_5 | -

Subsystem: GDP-glucose biosynthesis